B_producta (DriesClose/Validation-PaRMMoSaHN): D-galactose degradation IV
Organism: an organism or community that the file does not name
26 reactions and 4 genes.

1. Glycerol:NAD+ oxidoreductase (rxn00763_c0), EC 1.1.1.1
   NAD + Glycerol ⇌ H+ + NADH + D-Glyceraldehyde  (cytosol)
   Genes: OCPOBL_05505 or OCPOBL_15640 or OCPOBL_23490
   KEGG R01036; MetaNetX MNXR95709

2. Glycerol:NADP+ oxidoreductase (rxn00765_c0), EC 1.1.1.21, 1.1.1.139
   NADP + Glycerol ⇌ H+ + NADPH + D-Glyceraldehyde  (cytosol)
   Genes: OCPOBL_02805 or OCPOBL_05505 or OCPOBL_23490
   KEGG R01041; MetaNetX MNXR95711

3. Xylitol:NADP+ oxidoreductase (rxn01043_c0), EC 1.1.1.21, 1.1.1.139
   NADP + Xylitol ⇌ H+ + NADPH + Xylose  (cytosol)
   Genes: OCPOBL_05505 or OCPOBL_23490
   KEGG R01431; MetaNetX MNXR105261

4. L-Arabitol:NAD+ 1-oxidoreductase (rxn01290_c0), EC 1.1.1.21, 1.1.1.139
   NAD + L-Lyxitol ⇌ H+ + NADH + L-Arabinose  (cytosol)
   Genes: OCPOBL_05505 or OCPOBL_23490
   KEGG R01758; MetaNetX MNXR107157

5. L-Arabitol:NADP+ 1-oxidoreductase (rxn01291_c0), EC 1.1.1.21, 1.1.1.139
   NADP + L-Lyxitol ⇌ H+ + NADPH + L-Arabinose  (cytosol)
   Genes: OCPOBL_05505 or OCPOBL_23490
   KEGG R01759; MetaNetX MNXR107158

6. D-Glucitol:NADP+ 1-oxidoreductase (rxn01310_c0), EC 1.1.1.21, 1.1.1.139
   NADP + Sorbitol ⇌ H+ + D-Glucose + NADPH  (cytosol)
   Genes: OCPOBL_05505 or OCPOBL_23490

7. Propane-1,2-diol:NAD+ 1-oxidoreductase (rxn01879_c0), EC 1.1.1.21, 1.1.1.139
   NADP + 1,2-Propanediol ⇌ H+ + NADPH + Lactaldehyde  (cytosol)
   Genes: OCPOBL_05505 or OCPOBL_23490
   KEGG R02259, R02577; MetaNetX MNXR107414

8. Lactaldehyde:NAD+ 1-oxidoreductase (rxn01835_c0), EC 1.1.1.21, 1.1.1.139
   NAD + Lactaldehyde ⇌ H+ + NADH + 2-Oxopropanal  (cytosol)
   Genes: OCPOBL_05505 or OCPOBL_23490
   KEGG R02531, R10715; MetaNetX MNXR95715

9. (R)-Lactaldehyde:NAD+ oxidoreductase (rxn01831_c0), EC 1.1.1.78
   NAD + D-Lactaldehyde ⇌ H+ + NADH + 2-Oxopropanal  (cytosol)
   Genes: OCPOBL_05505 or OCPOBL_23490
   KEGG R02527; MetaNetX MNXR101008

10. Lactaldehyde:NAD+ 1-oxidoreductase (rxn15341_c0), EC 1.1.1.21, 1.1.1.139
   NAD + L-Lactaldehyde ⇌ H+ + NADH + 2-Oxopropanal  (cytosol)
   Genes: OCPOBL_05505 or OCPOBL_23490

11. Alditol:NAD+ 1-oxidoreductase (rxn06252_c0), EC 1.1.1.21, 1.1.1.139
   NAD + Alditol ⇌ H+ + NADH + Aldose  (cytosol)
   Genes: OCPOBL_05505 or OCPOBL_23490
   KEGG R02819; MetaNetX MNXR107749

12. Alditol:NADP+ 1-oxidoreductase (rxn06253_c0), EC 1.1.1.21, 1.1.1.139
   NADP + Alditol ⇌ H+ + NADPH + Aldose  (cytosol)
   Genes: OCPOBL_05505 or OCPOBL_23490
   KEGG R02820; MetaNetX MNXR107750

13. galactitol:NAD+ 1-oxidoreductase (rxn11551_c0), EC 1.1.1.21, 1.1.1.139
   H+ + NADH + Galactose ⇌ NAD + Dulcose  (cytosol)
   Genes: OCPOBL_05505 or OCPOBL_23490
   KEGG R01093; MetaNetX MNXR106821

14. galactitol:NADP+ 1-oxidoreductase (rxn11552_c0), EC 1.1.1.21, 1.1.1.139
   H+ + NADPH + Galactose ⇌ NADP + Dulcose  (cytosol)
   Genes: OCPOBL_05505 or OCPOBL_23490
   KEGG R01095; MetaNetX MNXR100003

15. galactitol:NAD+ 1-oxidoreductase (rxn15122_c0), EC 1.1.1.21, 1.1.1.139
   H+ + NADH + beta D-Galactose ⇌ NAD + Dulcose  (cytosol)
   Genes: OCPOBL_05505 or OCPOBL_23490

16. galactitol:NAD+ 1-oxidoreductase (rxn15123_c0), EC 1.1.1.21, 1.1.1.139
   H+ + NADH + alpha-D-Galactose ⇌ NAD + Dulcose  (cytosol)
   Genes: OCPOBL_05505 or OCPOBL_23490

17. galactitol:NADP+ 1-oxidoreductase (rxn15126_c0), EC 1.1.1.21, 1.1.1.139
   H+ + NADPH + beta D-Galactose ⇌ NADP + Dulcose  (cytosol)
   Genes: OCPOBL_05505 or OCPOBL_23490

18. galactitol:NADP+ 1-oxidoreductase (rxn15127_c0), EC 1.1.1.21, 1.1.1.139
   H+ + NADPH + alpha-D-Galactose ⇌ NADP + Dulcose  (cytosol)
   Genes: OCPOBL_05505 or OCPOBL_23490

19. xylitol:NADP+ oxidoreductase (rxn15189_c0), EC 1.1.1.21, 1.1.1.139
   NADP + Xylitol ⇌ H+ + NADPH + alpha-D-Xylose  (cytosol)
   Genes: OCPOBL_05505 or OCPOBL_23490

20. xylitol:NADP+ oxidoreductase (rxn15190_c0), EC 1.1.1.21, 1.1.1.139
   NADP + Xylitol ⇌ H+ + NADPH + beta-D-Xylose  (cytosol)
   Genes: OCPOBL_05505 or OCPOBL_23490

21. L-Arabitol:NAD+ 1-oxidoreductase (rxn15238_c0), EC 1.1.1.21, 1.1.1.139
   NAD + L-Lyxitol ⇌ H+ + NADH + beta-L-Arabinose  (cytosol)
   Genes: OCPOBL_05505 or OCPOBL_23490

22. L-Arabitol:NADP+ 1-oxidoreductase (rxn15240_c0), EC 1.1.1.21, 1.1.1.139
   NADP + L-Lyxitol ⇌ H+ + NADPH + beta-L-Arabinose  (cytosol)
   Genes: OCPOBL_05505 or OCPOBL_23490

23. L-Arabitol:NAD+ 1-oxidoreductase (rxn15239_c0), EC 1.1.1.21, 1.1.1.139
   NAD + L-Lyxitol ⇌ H+ + NADH + alpha-L-Arabinose  (cytosol)
   Genes: OCPOBL_05505 or OCPOBL_23490

24. L-Arabitol:NADP+ 1-oxidoreductase (rxn15241_c0), EC 1.1.1.21, 1.1.1.139
   NADP + L-Lyxitol ⇌ H+ + NADPH + alpha-L-Arabinose  (cytosol)
   Genes: OCPOBL_05505 or OCPOBL_23490

25. Propane-1,2-diol:NAD+ 1-oxidoreductase (rxn15345_c0), EC 1.1.1.21, 1.1.1.139
   NADP + (2S)-propane-1,2-diol ⇌ H+ + NADPH + L-Lactaldehyde  (cytosol)
   Genes: OCPOBL_05505 or OCPOBL_23490

26. Propane-1,2-diol:NAD+ 1-oxidoreductase (rxn15346_c0), EC 1.1.1.21, 1.1.1.139
   NADP + (R)-1,2-Propanediol ⇌ H+ + NADPH + D-Lactaldehyde  (cytosol)
   Genes: OCPOBL_05505 or OCPOBL_23490

Genes: OCPOBL_05505, OCPOBL_15640, OCPOBL_23490, OCPOBL_02805